SRR9275334.asm1 (Gibbons-Lab/2021_microbiome_course_data): Transport, Outer Membrane Porin
Organism: an organism or community that the file does not name
79 reactions and 1 gene.
The model file names no subsystems; reactions are grouped by the subsystem or pathway that their identifiers have in BiGG, VMH, KEGG or MetaCyc, so a group may be only a fragment of its pathway.

1. 4-aminobutyrate transport via diffusion (extracellular to periplasm) (ABUTtex)
   4-Aminobutanoate [extracellular space] <-> 4-Aminobutanoate [periplasm]

2. N-Acetyl-D-glucosamine transport via diffusion (extracellular to periplasm) (ACGAtex)
   N-Acetyl-D-glucosamine [extracellular space] <-> N-Acetyl-D-glucosamine [periplasm]

3. Adenine transport via diffusion (extracellular to periplasm) (ADEtex)
   Adenine [extracellular space] <-> Adenine [periplasm]

4. AEP transport via diffusion extracellular to periplasm (AEPtex)
   2-Aminoethylphosphonate [extracellular space] <-> 2-Aminoethylphosphonate [periplasm]

5. Alpha-ketoglutarate transport via diffusion (extracellular to periplasm) (AKGtex)
   2-Oxoglutarate [extracellular space] <-> 2-Oxoglutarate [periplasm]

6. L-alanine transport via diffusion (extracellular to periplasm) (ALAtex)
   L-Alanine [extracellular space] <-> L-Alanine [periplasm]

7. GlcNAc-anhMurNAc transport via diffusion (extracellular to periplasm) (ANHGMtex)
   N-Acetyl-D-glucosamine(anhydrous)N-Acetylmuramic acid [extracellular space] <-> N-Acetyl-D-glucosamine(anhydrous)N-Acetylmuramic acid [periplasm]

8. Arbutin transport via diffusion (extracellular to periplasm) (ARBTtex)
   Arbutin [extracellular space] -> Arbutin [periplasm]

9. L-arginine transport via diffusion (extracellular to periplasm) (ARGtex)
   L-Arginine [extracellular space] <-> L-Arginine [periplasm]

10. Arsenite transport via diffusion (extracellular to periplasm) (ASO3tex)
   Arsenite [extracellular space] <-> Arsenite [periplasm]

11. L-aspartate transport via diffusion (extracellular to periplasm) (ASPtex)
   L-Aspartate [extracellular space] <-> L-Aspartate [periplasm]

12. Beta-alanine transport via diffusion (extracellular to periplasm) (BALAtex)
   Beta-Alanine [extracellular space] <-> Beta-Alanine [periplasm]

13. Calcium (Ca+2) transport via diffusion (extracellular to periplasm) (CA2tex), EC 3.6.3.8
   Calcium [extracellular space] <-> Calcium [periplasm]

14. Cadmium (Cd+2) transport via diffusion (extracellular to periplasm) (CD2tex)
   Cadmium [extracellular space] <-> Cadmium [periplasm]

15. Choline transport via diffusion (extracellular to periplasm) (CHLtex)
   Choline [extracellular space] <-> Choline [periplasm]

16. Chitobiose transport via diffusion (extracellular to periplasm) (CHTBStex)
   N,N'-diacetylchitobiose [extracellular space] <-> N,N'-diacetylchitobiose [periplasm]

17. Citrate transport via diffusion (extracellular to periplasm) (CITtex)
   Citrate [extracellular space] <-> Citrate [periplasm]

18. Cellobiose transport transport via diffusion extracellular to periplasm (CLBtex)
   Cellobiose [extracellular space] <-> Cellobiose [periplasm]

19. Chloride (Cl-1) transport via diffusion (extracellular to periplasm) (CLtex)
   Chloride [extracellular space] <-> Chloride [periplasm]

20. Chloramphenicol transport via diffusion (extracellular to periplasm) (CMtex)
   Chloramphenicol [extracellular space] <-> Chloramphenicol [periplasm]

21. CO2 transport via diffusion (extracellular to periplasm) (CO2tex)
   CO2 [extracellular space] <-> CO2 [periplasm]
   Genes: none (spontaneous)

22. L-carnitine transport via diffusion (extracellular to periplasm) (CRNtex)
   L-Carnitine [extracellular space] <-> L-Carnitine [periplasm]

23. 1,5-Diaminopentane transport via diffusion (extracellular to periplasm) (DAPtex)
   1,5-Diaminopentane [extracellular space] <-> 1,5-Diaminopentane [periplasm]

24. Decanoate transport via diffusion (extracellular to periplasm) (DCAtex)
   Decanoate (n-C10:0) [extracellular space] <-> Decanoate (n-C10:0) [periplasm]

25. D-serine transport via diffusion (extracellular to periplasm) (DSERtex)
   D-Serine [extracellular space] <-> D-Serine [periplasm]

26. Ethanolamine transport via diffusion (extracellular) (ETHAtex)
   Ethanolamine [extracellular space] <-> Ethanolamine [periplasm]

27. Iron (II) transport via diffusion (extracellular to periplasm) (FE2tex)
   Fe2+ [extracellular space] <-> Fe2+ [periplasm]

28. Iron (III) transport via diffusion (extracellular to periplasm) (FE3tex)
   Iron (Fe3+) [extracellular space] <-> Iron (Fe3+) [periplasm]

29. Glycero-3-phosphocholine transport via diffusion (extracellular to periplasm) (G3PCtex)
   Sn-Glycero-3-phosphocholine [extracellular space] <-> Sn-Glycero-3-phosphocholine [periplasm]

30. Glycero-3-phosphoethanolamine transport via diffusion (extracellular to periplasm) (G3PEtex)
   Sn-Glycero-3-phosphoethanolamine [extracellular space] <-> Sn-Glycero-3-phosphoethanolamine [periplasm]

31. Glycero-3-phospho-1-inositol transport via diffusion (extracellular to periplasm) (G3PItex)
   Sn-Glycero-3-phospho-1-inositol [extracellular space] <-> Sn-Glycero-3-phospho-1-inositol [periplasm]

32. Glycerophosphserine transport via diffusion (extracellular to periplasm) (G3PStex)
   Glycerophosphoserine [extracellular space] <-> Glycerophosphoserine [periplasm]

33. D-galactose transport via diffusion (extracellular to periplasm) (GALtex)
   D-Galactose [extracellular space] <-> D-Galactose [periplasm]

34. L-glutamine transport via diffusion (extracellular to periplasm) (GLNtex)
   L-Glutamine [extracellular space] <-> L-Glutamine [periplasm]

35. Glycine betaine transport via diffusion (extracellular to periplasm) (GLYBtex)
   Glycine betaine [extracellular space] <-> Glycine betaine [periplasm]

36. H2O transport via diffusion (extracellular to periplasm) (H2Otex)
   H2O [extracellular space] <-> H2O [periplasm]
   Genes: none (spontaneous)

37. L-histidine transport via diffusion (extracellular to periplasm) (HIStex)
   L-Histidine [extracellular space] <-> L-Histidine [periplasm]

38. Hexanoate transport via diffusion (extracellular to periplasm) (HXAtex)
   Hexanoate (n-C6:0) [extracellular space] <-> Hexanoate (n-C6:0) [periplasm]

39. Citrate transport via diffusion extracellular to periplasm (ICITtex)
   Isocitrate [extracellular space] <-> Isocitrate [periplasm]

40. L-alanyl-L-glutamate transport via diffusion (extracellular to periplasm) (LALALGLUtex)
   L-alanine-L-glutamate [extracellular space] <-> L-alanine-L-glutamate [periplasm]

41. Lactose transport via diffusion (extracellular to periplasm) (LCTStex)
   Lactose [extracellular space] <-> Lactose [periplasm]

42. L-lysine transport via diffusion (extracellular to periplasm) (LYStex)
   L-Lysine [extracellular space] <-> L-Lysine [periplasm]

43. D-mannose transport via diffusion (extracellular to periplasm) (MANtex)
   D-Mannose [extracellular space] <-> D-Mannose [periplasm]

44. Methanol transport via diffusion (extracellular to periplasm) (MEOHtex)
   Methanol [extracellular space] <-> Methanol [periplasm]
   Genes: none (spontaneous)

45. D-methionine transport via diffusion (extracellular to periplasm) (METDtex)
   D-Methionine [extracellular space] <-> D-Methionine [periplasm]

46. Magnesium (Mg+2) transport via diffusion (extracellular to periplasm) (MG2tex)
   Magnesium [extracellular space] <-> Magnesium [periplasm]

47. S-methyl-L-methionine transport via diffusion (extracellular to periplasm) (MMETtex)
   S-Methyl-L-methionine [extracellular space] <-> S-Methyl-L-methionine [periplasm]

48. Ammonia transport via diffusion (extracellular to periplasm) (NH4tex)
   Ammonium [extracellular space] <-> Ammonium [periplasm]
   Genes: none (spontaneous)

49. Nickel transport via diffusion (extracellular to periplasm) (NI2tex)
   Nickel [extracellular space] <-> Nickel [periplasm]

50. Nitrite transport via diffusion (extracellular to periplasm) (NO2tex)
   Nitrite [extracellular space] <-> Nitrite [periplasm]

51. Nitrate transport via diffusion (extracellular to periplasm) (NO3tex)
   Nitrate [extracellular space] <-> Nitrate [periplasm]

52. Oxygen transport via diffusion (extracellular to periplasm) (O2tex)
   O2 [extracellular space] <-> O2 [periplasm]
   Genes: none (spontaneous)

53. Octanoate transport via diffusion (extracellular to periplasm) (OCTAtex)
   Octanoate (n-C8:0) [extracellular space] <-> Octanoate (n-C8:0) [periplasm]

54. Ornithine transport via diffusion (extracellular to periplasm) (ORNtex)
   Ornithine [extracellular space] <-> Ornithine [periplasm]

55. Phenethylacetaldehyde transport via diffusion (extracellular to periplasm) (PACALDtex)
   Phenylacetaldehyde [extracellular space] <-> Phenylacetaldehyde [periplasm]

56. Phenethylamine transport via diffusion (extracellular to periplasm) (PEAMNtex)
   Phenethylamine [extracellular space] <-> Phenethylamine [periplasm]

57. L-phenylalanine transport via diffusion (extracellular to periplasm) (PHEtex)
   L-Phenylalanine [extracellular space] <-> L-Phenylalanine [periplasm]

58. Propionate transport via diffusion (PPAtex)
   Propionate (n-C3:0) [extracellular space] <-> Propionate (n-C3:0) [periplasm]

59. L-proline transport via diffusion (extracellular to periplasm) (PROtex)
   L-Proline [extracellular space] <-> L-Proline [periplasm]

60. Putrescine transport via diffusion (extracellular to periplasm) (PTRCtex)
   Putrescine [extracellular space] <-> Putrescine [periplasm]

61. Raffinose transport transport via diffusion extracellular to periplasm (RAFFtex)
   Raffinose [extracellular space] <-> Raffinose [periplasm]

62. Ribose transport via diffusion (extracellular to periplasm) (RIBtex)
   D-Ribose [extracellular space] <-> D-Ribose [periplasm]

63. Selenate transport via diffusion (extracellular to periplasm) (SELtex)
   Selenate [extracellular space] <-> Selenate [periplasm]

64. L-serine transport via diffusion (extracellular to periplasm) (SERtex)
   L-Serine [extracellular space] <-> L-Serine [periplasm]

65. Shikimate transport via diffusion (extracellular to periplasm) (SKMtex)
   Shikimate [extracellular space] <-> Shikimate [periplasm]

66. Selenite transport via diffusion (extracellular to periplasm) (SLNTtex)
   Selenite [extracellular space] <-> Selenite [periplasm]

67. Sulfite transport via diffusion (extracellular to periplasm) (SO3tex)
   Sulfite [extracellular space] <-> Sulfite [periplasm]

68. Sulfate transport via diffusion (extracellular to periplasm) (SO4tex)
   Sulfate [extracellular space] <-> Sulfate [periplasm]

69. Sucrose transport transport via diffusion (extracellular to periplasm) (SUCRtex)
   Sucrose [extracellular space] <-> Sucrose [periplasm]

70. Sucrose transport via permease (SUCtpp)
   Sucrose [periplasm] -> Sucrose [cytosol]
   Genes: k141_54_66

71. Tetrathionate transport via diffusion extracellular to periplasm (TETtex)
   Tetrathionate [extracellular space] <-> Tetrathionate [periplasm]

72. Thymine transport via diffusion (extracellular to periplasm) (THYMtex)
   Thymine [extracellular space] <-> Thymine [periplasm]

73. Trehalose transport via diffusion (extracellular to periplasm) (TREtex)
   Trehalose [extracellular space] <-> Trehalose [periplasm]

74. L-tryptophan transport via diffusion (extracellular to periplasm) (TRPtex)
   L-Tryptophan [extracellular space] <-> L-Tryptophan [periplasm]

75. L-tyrosine transport via diffusion (extracellular to periplasm) (TYRtex)
   L-Tyrosine [extracellular space] <-> L-Tyrosine [periplasm]

76. Uric acid transport (URATEtex)
   Urate [extracellular space] <-> Urate [periplasm]

77. Uracil transport via diffusion (extracellular to periplasm) (URAtex)
   Uracil [extracellular space] <-> Uracil [periplasm]

78. Xanthine transport via diffusion (extracellular to periplasm) (XANtex)
   Xanthine [extracellular space] <-> Xanthine [periplasm]

79. D-xylose transport via diffusion (extracellular to periplasm) (XYLtex)
   D-Xylose [extracellular space] <-> D-Xylose [periplasm]